MetaCyc:ornithine-citrulline shuttle in Arabidopsis thaliana
Subsystem of Model Exported from COBRA Toolbox (emilpaulitz/PCM), a genome-scale metabolic model of Arabidopsis thaliana. It holds 3 reactions and 7 genes.

reaction | equation | compartment | EC | gene rule | PMID
R01398: Carbamoyl-phosphate:L-ornithine carbamoyltransferase | L-Ornithine + Carbamoyl phosphate <-> Orthophosphate + L-Citrulline | chloroplast | 2.1.3.3 | AXG93_2852s1150 | -
CBPS_h: CBP synthase | H2O, water + 2 Adenosine 5-triphosphate + Glutamine + Bicarbonate -> 2 Adenosine 5-diphosphate + Orthophosphate + Glutamate + 2 H+, proton + Carbamoyl phosphate | chloroplast | 6.3.5.5 | CARB [At1g29900] and CARA [At3g27740] | -
GlnS_h: Gln synthetase | Adenosine 5-triphosphate + Ammonia + Glutamate -> Adenosine 5-diphosphate + Orthophosphate + Glutamine + H+, proton | chloroplast | 6.3.1.2 | AXG93_1847s1230 or AXG93_2899s1310 or lcl_LVLJ01002657.1_prot_OAE24285.1_153 or lcl_LVLJ01002841.1_prot_OAE23439.1_17912 | -